Valine, leucine, and isoleucine metabolism in Coprobacillus sp. D7
Subsystem of AGORA 1.03 Coprobacillus sp. D7, a genome-scale metabolic model of Coprobacillus sp. D7. It holds 20 reactions and 10 genes.

reaction | equation | compartment | EC | gene rule | PMID
(R)-2,3-Dihydroxy-3-methylpentanoate:NADP+ oxidoreductase | (R)-2,3-Dihydroxy-3-methylpentanoate + NADP+ <-> (R)-3-Hydroxy-3-methyl-2-oxopentanoate + H+ + NADPH | cytosol | - | 556270.3.peg.1004 | -
(S)-2-Aceto-2-hydroxybutanoate isomerase | (S)-2-Aceto-2-hydroxybutanoate <-> (R)-3-Hydroxy-3-methyl-2-oxopentanoate | cytosol | - | 556270.3.peg.1004 | -
dihydroxy-acid dehydratase (2,3-dihydroxy-3-methylbutanoate) | (R)-2,3-Dihydroxy-3-methylbutanoate -> 3-methyl-2-oxobutanoate + H2O | cytosol | 4.2.1.9 | 556270.3.peg.1008 or 556270.3.peg.2087 | -
3-methyl-2-oxobutanoate synthase | 3-Carboxy-3-hydroxy-4-methylpentanoate + CoA + H+ <-> 3-methyl-2-oxobutanoate + Acetyl-CoA + H2O | cytosol | - | 556270.3.peg.1002 | -
Valine Transaminase | 2-Oxoglutarate + L-valine <-> 3-methyl-2-oxobutanoate + L-glutamate(1-) | cytosol | 2.6.1.42, 2.6.1.6 | 556270.3.peg.2999 | -
Isoleucine Transaminase | 2-Oxoglutarate + L-isoleucine <-> 3-methyl-2-oxopentanoate + L-glutamate(1-) | cytosol | 2.6.1.42 | 556270.3.peg.2999 | -
Leucine Transaminase | 2-Oxoglutarate + L-leucine <-> 4-methyl-2-oxopentanoate + L-glutamate(1-) | cytosol | 2.6.1.42, 2.6.1.6, 2.6.1.67 | 556270.3.peg.2999 | -
Dihydroxy-acid dehydratase (2,3-dihydroxy-3-methylpentanoate) | (R)-2,3-Dihydroxy-3-methylpentanoate -> 3-methyl-2-oxopentanoate + H2O | cytosol | 4.2.1.9 | 556270.3.peg.1008 or 556270.3.peg.2087 | -
3-isopropylmalate dehydrogenase (EC 1.1.1.85) | 3-Carboxy-2-hydroxy-4-methylpentanoate + NAD+ <-> 3-Carboxy-4-methyl-2-oxopentanoate + H+ + NADH | cytosol | - | 556270.3.peg.1007 | -
2-Oxo-4-methyl-3-carboxypentanoate decarboxylation | 3-Carboxy-4-methyl-2-oxopentanoate + H+ -> 4-methyl-2-oxopentanoate + CO2 | cytosol | 1.1.1.85 | - | -
3-isopropylmalate dehydratase | 3-Carboxy-2-hydroxy-4-methylpentanoate <-> 2-Isopropylmaleate + H2O | cytosol | 4.2.1.33 | 556270.3.peg.1005 and 556270.3.peg.1006 | -
2-isopropylmalate hydratase | 2-Isopropylmaleate + H2O <-> 3-Carboxy-3-hydroxy-4-methylpentanoate | cytosol | 4.2.1.33 | 556270.3.peg.1005 and 556270.3.peg.1006 | -
ketol-acid reductoisomerase (2,3-dihydroxy-3-methylbutanoate) | (R)-2,3-Dihydroxy-3-methylbutanoate + NADP+ <-> (S)-2-Acetolactate + H+ + NADPH | cytosol | 1.1.1.383, 1.1.1.86 | 556270.3.peg.1004 | -
2-Acetolactate pyruvate-lyase (carboxylating) | (S)-2-Acetolactate + Thiamine diphosphate <-> Hydroxy ethyl Thiamin diphosphate + pyruvate | cytosol | 2.2.1.6 | 556270.3.peg.1003 and 556270.3.peg.1009 | -
(S)-2-Aceto-2-hydroxybutanoate pyruvate-lyase (carboxylating) | 2-Oxobutanoate + Hydroxy ethyl Thiamin diphosphate <-> (S)-2-Aceto-2-hydroxybutanoate + Thiamine diphosphate | cytosol | - | 556270.3.peg.1003 and 556270.3.peg.1009 | -
pyruvatethiamin diphosphate acetaldehydetransferase | H+ + pyruvate + Thiamine diphosphate -> CO2 + Hydroxy ethyl Thiamin diphosphate | cytosol | - | 556270.3.peg.1003 and 556270.3.peg.1009 | -
Lipoamide synthase | S-Acetyldihydrolipoamide + Thiamine diphosphate -> Hydroxy ethyl Thiamin diphosphate + lipoamide | cytosol | - | - | -
(S)-2-Acetolactate isomerase | (S)-2-Acetolactate <-> 2-Oxo-3-hydroxyisovalerate | cytosol | - | 556270.3.peg.1004 | -
ketol-acid reductoisomerase (2,3-dihydroxy-3-methylbutanoate) | (R)-2,3-Dihydroxy-3-methylbutanoate + NADP+ <-> 2-Oxo-3-hydroxyisovalerate + H+ + NADPH | cytosol | - | 556270.3.peg.1004 | -
Valine oxidation by gut bacteria | 4 H2O + 5 L-valine -> CO2 + H+ + 6 Isobutyrate, 2-Methylpropanoate + 5 Ammonium | cytosol | - | - | -

Genes: 556270.3.peg.1004, 556270.3.peg.1002, 556270.3.peg.1003, 556270.3.peg.1009, 556270.3.peg.1008, 556270.3.peg.2087, 556270.3.peg.2999, 556270.3.peg.1007, 556270.3.peg.1005, 556270.3.peg.1006